One subsystem of AGORA 1.03 Phascolarctobacterium succinatutens YIT 12067, a genome-scale metabolic model of Phascolarctobacterium succinatutens YIT 12067: 10 reactions and 9 genes.

1. Acetyl-CoA:carbon-dioxide ligase (ADP-forming)
   Acetyl-CoA + Carboxybiotin-carboxyl-carrier protein => Holocarboxylase (biotin covalent bound to Lys residue of apoC) + Malonyl-CoA  (cytosol)
   Genes: 626939.3.peg.1177

2. acetate kinase, EC 2.7.2.1, 2.7.2.15
   acetate + ATP <=> Acetyl phosphate + ADP  (cytosol)
   Genes: 626939.3.peg.1825

3. alcohol dehydrogenase (butanol), EC 1.1.1, 1.1.1.-
   butanol + NAD+ <=> Butanal + H+ + NADH  (cytosol)
   Genes: 626939.3.peg.981

4. Lactaldehyde Dehydrogenase, EC 1.2.1.22
   H2O + (S)-lactaldehyde + NAD+ => 2 H+ + (S)-lactate + NADH  (cytosol)
   Genes: 626939.3.peg.1651

5. L-Lactate dehydrogenase (ubiquinone), EC 1.1.2.3
   (S)-lactate + Ubiquinone-8 => pyruvate + Ubiquinol-8  (cytosol)
   Genes: 626939.3.peg.263 or 626939.3.peg.635

6. L-Lactate dehydrogenase, reversible
   2 Ferricytochrome c + (S)-lactate <=> 2 Ferrocytochrome C + 2 H+ + pyruvate  (cytosol)
   Genes: 626939.3.peg.263 or 626939.3.peg.635

7. Pyruvate-flavodoxin oxidoreductase (EC 1.2.7.-)
   Acetyl-CoA + CO2 + Reduced ferredoxin <=> CoA + Oxidized ferredoxin + H+ + pyruvate  (cytosol)
   Genes: 626939.3.peg.1505

8. L-Lactate dehydrogenase (menaquinone), EC 1.1.2.3
   (S)-lactate + Menaquinone 8 => Menaquinol 8 + pyruvate  (cytosol)
   Genes: 626939.3.peg.263 or 626939.3.peg.635

9. Lactoylglutathione Lyase, EC 4.4.1.5
   Reduced glutathione + methylglyoxal => (R)-S-lactoylglutathionate(1-)  (cytosol)
   Genes: 626939.3.peg.1510

10. Malic Enzyme (NADP), EC 1.1.1.40
   (S)-malate(2-) + NADP+ => CO2 + NADPH + pyruvate  (cytosol)
   Genes: 626939.3.peg.594

Subsystem: Pyruvate metabolism